Plant polysaccharide degradation in Escherichia coli 2 3916
Subsystem of AGORA2 Escherichia coli 2 3916, a genome-scale metabolic model of Escherichia coli 2 3916, version 2.01. It holds 6 reactions and 5 genes.

1. UDP-apiose:apigenin 7-O-beta-D-glucoside 2-O-beta-D-apiofuranosyltransferase (ABGAFT)
   Apigenin 7-O-beta-D-glucoside + UDP-apiose <=> Apigenin 7-O-[beta-D-apiosyl-(1->2)-beta-D-glucoside] + proton + UDP  (cytosol)
   Genes: EC23916_RS07425

2. ATP:L-arabinose 1-phosphotransferase (ARABPT)
   L-arabinose + ATP <=> ADP + beta-L-Arabinose 1-phosphate  (cytosol)
   Genes: EC23916_RS29760 or WP_000144059.1

3. a-galactosidase (melibiose) (GALS3), EC 3.2.1.22
   Water + Melibiose => D-Galactose + D-glucose  (cytosol)
   Genes: EC23916_RS09345

4. a-galactosidase (stachyose) (STYSGH), EC 3.2.1.22
   Water + Stachyose <=> D-Galactose + Raffinose  (cytosol)
   Genes: EC23916_RS09345

5. Raffinose galactohydrolase (RAFGH), EC 3.2.1.22
   Water + Raffinose => D-Galactose + Sucrose  (cytosol)
   Genes: EC23916_RS09345

6. sucrose hydrolyzing enzyme (SUCR), EC 3.2.1.26
   Water + Sucrose => D-Fructose + D-glucose  (cytosol)
   Genes: EC23916_RS23320